One subsystem of MegaModel for ASV04297;seqs=595;samples=13 from 2 members (ModelSEED/MicrobiomeNotebooks), a genome-scale metabolic model of an organism or community that the file does not name: 17 reactions and 20 genes.
The model file names no subsystems; reactions are grouped by the subsystem or pathway that their identifiers have in BiGG, VMH, KEGG or MetaCyc, so a group may be only a fragment of its pathway.

1. acetylornithine transaminase, EC 2.6.1.11
   N(2)-acetyl-L-ornithine + 2-Oxoglutarate <-> 2-acetamido-5-oxopentanoate + L-glutamate  (cytosol)
   Genes: FC14_RS00785
   MetaNetX MNXR30610

2. N-acetyl-g-glutamyl-phosphate reductase, EC 1.2.1.38
   2-acetamido-5-oxopentanoate + NADP+ + phosphate <-> N-acetyl-L-gamma-glutamyl phosphate(3-) + H+ + NADPH  (cytosol)
   Genes: FC14_RS00770
   MetaNetX MNXR571

3. N-acetylglutamate synthase, EC 2.3.1.1
   L-glutamate + Acetyl-CoA -> N-acetyl-L-glutamate(2-) + CoA + H+  (cytosol)
   Genes: FC14_RS00775
   MetaNetX MNXR30582

4. acetylglutamate kinase, EC 2.7.2.8
   N-acetyl-L-glutamate(2-) + ATP -> N-acetyl-L-gamma-glutamyl phosphate(3-) + ADP  (cytosol)
   Genes: AYP72_RS04630
   MetaNetX MNXR382

5. glutamate 5-kinase, EC 2.7.2.11
   ATP + L-glutamate -> ADP + L-Glutamate 5-phosphate  (cytosol)
   Genes: FC14_RS05040
   MetaNetX MNXR32778

6. Glutamate-5-semialdehyde dehydrogenase, reversible, EC 1.2.1.41
   L-Glutamate 5-phosphate + H+ + NADPH <-> L-Glutamate 5-semialdehyde + NADP+ + phosphate  (cytosol)
   Genes: FC14_RS05035
   MetaNetX MNXR2454

7. L-Glutamate 5-Semialdehyde Dehydratase (Spontaneous)
   L-Glutamate 5-semialdehyde -> 1-Pyrroline-5-carboxylate + H2O + H+  (cytosol)
   Rhea 28237; KEGG R03314; MetaNetX MNXR99897

8. L-ProlineNADP+ 5-oxidoreductase, EC 1.5.1.2
   NADP+ + L-proline <-> 1-Pyrroline-5-carboxylate + 2 H+ + NADPH  (cytosol)
   Genes: FC14_RS02690
   MetaNetX MNXR7299

9. Carbamoyl-Phosphate Synthase (Glutamine-Hydrolysing), EC 6.3.5.5
   2 ATP + L-glutamine + H2O + Bicarbonate -> 2 ADP + Carbamoyl phosphate + L-glutamate + 2 H+ + phosphate  (cytosol)
   Genes: FC14_RS10095 and FC14_RS10090
   Rhea 18636; KEGG R00575; MetaNetX MNXR96485

10. ornithine carbamoyltransferase, EC 2.1.3.3
   Ornithine + Carbamoyl phosphate <-> L-citrulline + H+ + phosphate  (cytosol)
   Genes: FC14_RS00790
   MetaNetX MNXR51003

11. Argininosuccinate Synthase, EC 6.3.4.5
   L-citrulline + L-aspartate + ATP -> AMP + N(omega)-(L-Arginino)succinate + H+ + Diphosphate  (cytosol)
   Genes: FC14_RS05195
   Rhea 10935; KEGG R01954; MetaNetX MNXR95949

12. Argininosuccinate Lyase, EC 4.3.2.1
   N(omega)-(L-Arginino)succinate <-> L-arginine + Fumarate  (cytosol)
   Genes: FC14_RS05190
   Rhea 24023; KEGG R01086; MetaNetX MNXR95948

13. L-Erythro-4-Hydroxyglutamate:2-Oxoglutarate Aminotransferase, EC 2.6.1.1
   erythro-4-hydroxy-L-glutamate(1-) + 2-Oxoglutarate -> 4-hydroxy-2-oxoglutarate(2-) + L-glutamate  (cytosol)
   Genes: FC14_RS09070 or FC14_RS00275 or FC14_RS03810 or FC14_RS01860 or FC14_RS08855
   MetaNetX MNXR33771

14. methylthioadenosine nucleosidase, EC 3.2.2.16
   5-Methylthioadenosine + H2O -> 5-Methylthio-D-ribose + Adenine  (cytosol)
   Genes: FC14_RS03475 and FC14_RS03475
   MetaNetX MNXR3638

15. ornithine cyclodeaminase, EC 4.3.1.12
   Ornithine -> Ammonium + L-proline  (cytosol)
   Genes: FC14_RS00155
   MetaNetX MNXR83536

16. L-ProlineNAD+ 5-Oxidoreductase, EC 1.5.1.2, 1.5.99.8
   NAD+ + L-proline -> 1-Pyrroline-5-carboxylate + 2 H+ + NADH  (cytosol)
   Genes: FC14_RS02690
   Rhea 14108; KEGG R01248; MetaNetX MNXR102303

17. Ornithine Decarboxylase, EC 4.1.1.17
   H+ + Ornithine -> Putrescine + CO2  (cytosol)
   Genes: FC14_RS05060
   Rhea 22967; KEGG R00670; MetaNetX MNXR102209

Subsystem: Arginine and proline metabolism